A KEGG organism pathway
Organism: Noviherbaspirillum sp. UKPF54 (Prokaryotes > Bacteria > Betaproteobacteria > Noviherbaspirillum) (part 1 of 3)
Projected from a reference pathway through KEGG orthologs, so not all of it need apply to this organism.

[Reaction sequence 1]
Step 1: Pyruvate <=> (S)-2-Acetolactate. (S)-2-Acetolactate + CO2 <=> 2 Pyruvate (R00226, EC 2.2.1.6). Catalysed by acetolactate synthase I/II/III large subunit: FAY22_08235, FAY22_10070; acetolactate synthase I/III small subunit: ilvN (FAY22_10065).
Step 2: (S)-2-Acetolactate <=> 3-Hydroxy-3-methyl-2-oxobutanoic acid (R05071, EC 1.1.1.86). Catalysed by ketol-acid reductoisomerase: ilvC (FAY22_10060).
Step 3: 3-Hydroxy-3-methyl-2-oxobutanoic acid <=> (R)-2,3-Dihydroxy-3-methylbutanoate. (R)-2,3-Dihydroxy-3-methylbutanoate + NADP+ <=> 3-Hydroxy-3-methyl-2-oxobutanoic acid + NADPH + H+ (R04440, EC 1.1.1.86). Catalysed by ketol-acid reductoisomerase: ilvC.
Alternative to steps 2-3: (S)-2-Acetolactate => (R)-2,3-Dihydroxy-3-methylbutanoate. (R)-2,3-Dihydroxy-3-methylbutanoate + NADP+ <=> (S)-2-Acetolactate + NADPH + H+ (R04439, EC 1.1.1.86). Catalysed by ketol-acid reductoisomerase: ilvC.
Step 4: (R)-2,3-Dihydroxy-3-methylbutanoate <=> 3-Methyl-2-oxobutanoic acid. (R)-2,3-Dihydroxy-3-methylbutanoate <=> 3-Methyl-2-oxobutanoic acid + H2O (R04441, EC 4.2.1.9). Catalysed by dihydroxy-acid dehydratase: ilvD (FAY22_12050).
Step 5: 3-Methyl-2-oxobutanoic acid <=> L-Valine. L-Valine + 2-Oxoglutarate <=> 3-Methyl-2-oxobutanoic acid + L-Glutamate (R01214, EC 2.6.1.42). Catalysed by branched-chain amino acid aminotransferase: FAY22_12860.
Step 6: New starting compound: 2-Oxobutanoate <=> (S)-2-Aceto-2-hydroxybutanoate. Pyruvate + 2-Oxobutanoate <=> (S)-2-Aceto-2-hydroxybutanoate + CO2 (R08648, EC 2.2.1.6). Catalysed by acetolactate synthase I/II/III large subunit: FAY22_08235, FAY22_10070; acetolactate synthase I/III small subunit: ilvN.
Step 7: (S)-2-Aceto-2-hydroxybutanoate <=> (R)-3-Hydroxy-3-methyl-2-oxopentanoate (R05069, EC 1.1.1.86). Catalysed by ketol-acid reductoisomerase: ilvC.
Step 8: (R)-3-Hydroxy-3-methyl-2-oxopentanoate <=> (R)-2,3-Dihydroxy-3-methylpentanoate. (R)-2,3-Dihydroxy-3-methylpentanoate + NADP+ <=> (R)-3-Hydroxy-3-methyl-2-oxopentanoate + NADPH + H+ (R05068, EC 1.1.1.86). Catalysed by ketol-acid reductoisomerase: ilvC.
Step 9: (R)-2,3-Dihydroxy-3-methylpentanoate <=> (S)-3-Methyl-2-oxopentanoic acid. (R)-2,3-Dihydroxy-3-methylpentanoate <=> (S)-3-Methyl-2-oxopentanoic acid + H2O (R05070, EC 4.2.1.9). Catalysed by dihydroxy-acid dehydratase: ilvD.
Step 10: (S)-3-Methyl-2-oxopentanoic acid <=> L-Isoleucine. L-Isoleucine + 2-Oxoglutarate <=> (S)-3-Methyl-2-oxopentanoic acid + L-Glutamate (R02199, EC 2.6.1.42). Catalysed by branched-chain amino acid aminotransferase: FAY22_12860.

[Reaction sequence 2]
Step 1: L-Glutamate <=> L-Glutamyl-tRNA(Glu). tRNA(Glu) + L-Glutamate + ATP <=> L-Glutamyl-tRNA(Glu) + Diphosphate + AMP (R05578, EC 6.1.1.17). Catalysed by glutamyl-tRNA synthetase: FAY22_10930.
Step 2: L-Glutamyl-tRNA(Glu) <=> (S)-4-Amino-5-oxopentanoate. L-Glutamyl-tRNA(Glu) + NADPH + H+ <=> (S)-4-Amino-5-oxopentanoate + tRNA(Glu) + NADP+ (R04109, EC 1.2.1.70). Catalysed by glutamyl-tRNA reductase: FAY22_21170.
Step 3: (S)-4-Amino-5-oxopentanoate <=> 5-Aminolevulinate. 5-Aminolevulinate <=> (S)-4-Amino-5-oxopentanoate (R02272, EC 5.4.3.8). Catalysed by glutamate-1-semialdehyde 2,1-aminomutase: hemL (FAY22_13500).
Step 4: 5-Aminolevulinate <=> Porphobilinogen. 2 5-Aminolevulinate <=> Porphobilinogen + 2 H2O (R00036, EC 4.2.1.24). Catalysed by porphobilinogen synthase: hemB (FAY22_20760).
Step 5: Porphobilinogen <=> Hydroxymethylbilane. 4 Porphobilinogen + H2O <=> Hydroxymethylbilane + 4 Ammonia (R00084, EC 2.5.1.61). Catalysed by hydroxymethylbilane synthase: hemC (FAY22_10805).
Step 6: Hydroxymethylbilane <=> Uroporphyrinogen III. Hydroxymethylbilane <=> Uroporphyrinogen III + H2O (R03165, EC 4.2.1.75). Catalysed by uroporphyrinogen-III synthase: FAY22_10800.
Step 7: Uroporphyrinogen III <=> Coproporphyrinogen III. Uroporphyrinogen III <=> Coproporphyrinogen III + 4 CO2 (R03197, EC 4.1.1.37). Catalysed by uroporphyrinogen decarboxylase: FAY22_07030, FAY22_18890.
Step 8: Coproporphyrinogen III <=> Protoporphyrinogen IX. Coproporphyrinogen III + Oxygen <=> Protoporphyrinogen IX + 2 CO2 + 2 H2O (R03220, EC 1.3.3.3). Catalysed by coproporphyrinogen III oxidase: hemF (FAY22_00850). Alternatively: Coproporphyrinogen III + 2 S-Adenosyl-L-methionine <=> Protoporphyrinogen IX + 2 CO2 + 2 L-Methionine + 2 5'-Deoxyadenosine (R06895, EC 1.3.98.3). Catalysed by oxygen-independent coproporphyrinogen III oxidase: hemN (FAY22_08220), hemN (FAY22_08525).
Step 9: Protoporphyrinogen IX => Protoporphyrin. Protoporphyrinogen IX + 3 Acceptor <=> Protoporphyrin + 3 Reduced acceptor (R12605, EC 1.3.99.-). Catalysed by protoporphyrinogen IX oxidase: FAY22_13130.
Step 10: Protoporphyrin <=> Heme. Protoporphyrin + Fe2+ <=> Heme + 2 H+ (R00310, EC 4.98.1.1). Catalysed by protoporphyrin/coproporphyrin ferrochelatase: FAY22_13045.

[Reaction sequence 3]
Step 1: GTP <=> 2,5-Diamino-6-(5-phospho-D-ribosylamino)pyrimidin-4(3H)-one. GTP + 4 H2O <=> Formate + 2,5-Diamino-6-(5-phospho-D-ribosylamino)pyrimidin-4(3H)-one + 2 Orthophosphate (R00425, EC 3.5.4.25). Catalysed by GTP cyclohydrolase II: ribA (FAY22_17600); 3,4-dihydroxy 2-butanone 4-phosphate synthase / GTP cyclohydrolase II: ribB (FAY22_04460).
Step 2: 2,5-Diamino-6-(5-phospho-D-ribosylamino)pyrimidin-4(3H)-one <=> 5-Amino-6-(5'-phosphoribosylamino)uracil. 2,5-Diamino-6-(5-phospho-D-ribosylamino)pyrimidin-4(3H)-one + H2O <=> 5-Amino-6-(5'-phosphoribosylamino)uracil + Ammonia (R03459, EC 3.5.4.26). Catalysed by diaminohydroxyphosphoribosylaminopyrimidine deaminase / 5-amino-6-(5-phosphoribosylamino)uracil reductase: ribD (FAY22_04450).
Step 3: 5-Amino-6-(5'-phosphoribosylamino)uracil <=> 5-Amino-6-(5'-phospho-D-ribitylamino)uracil. 5-Amino-6-(5'-phospho-D-ribitylamino)uracil + NADP+ <=> 5-Amino-6-(5'-phosphoribosylamino)uracil + NADPH + H+ (R03458, EC 1.1.1.193). Catalysed by diaminohydroxyphosphoribosylaminopyrimidine deaminase / 5-amino-6-(5-phosphoribosylamino)uracil reductase: ribD.
Step 4: 5-Amino-6-(5'-phospho-D-ribitylamino)uracil <=> 5-Amino-6-(1-D-ribitylamino)uracil. 5-Amino-6-(5'-phospho-D-ribitylamino)uracil + H2O <=> 5-Amino-6-(1-D-ribitylamino)uracil + Orthophosphate (R07280, EC 3.1.3.104). Catalysed by FMN hydrolase / 5-amino-6-(5-phospho-D-ribitylamino)uracil phosphatase: FAY22_13060.
Step 5: New starting compound: D-Ribulose 5-phosphate <=> L-3,4-Dihydroxybutan-2-one 4-phosphate. D-Ribulose 5-phosphate <=> L-3,4-Dihydroxybutan-2-one 4-phosphate + Formate (R07281, EC 4.1.99.12). Catalysed by 3,4-dihydroxy 2-butanone 4-phosphate synthase / GTP cyclohydrolase II: ribB.
Step 6: 5-Amino-6-(1-D-ribitylamino)uracil + L-3,4-Dihydroxybutan-2-one 4-phosphate <=> 6,7-Dimethyl-8-(D-ribityl)lumazine. 5-Amino-6-(1-D-ribitylamino)uracil + L-3,4-Dihydroxybutan-2-one 4-phosphate <=> 6,7-Dimethyl-8-(D-ribityl)lumazine + 2 H2O + Orthophosphate (R04457, EC 2.5.1.78). Catalysed by 6,7-dimethyl-8-ribityllumazine synthase: FAY22_04465.
Step 7: 6,7-Dimethyl-8-(D-ribityl)lumazine <=> Riboflavin. 2 6,7-Dimethyl-8-(D-ribityl)lumazine <=> Riboflavin + 5-Amino-6-(1-D-ribitylamino)uracil (R00066, EC 2.5.1.9). Catalysed by riboflavin synthase: FAY22_04455.
Step 8: Riboflavin <=> FMN. ATP + Riboflavin <=> ADP + FMN (R00549, EC 2.7.1.26). Catalysed by riboflavin kinase / FMN adenylyltransferase: FAY22_11355.
Step 9: FMN <=> FAD. ATP + FMN <=> Diphosphate + FAD (R00161, EC 2.7.7.2). Catalysed by riboflavin kinase / FMN adenylyltransferase: FAY22_11355.

[Reaction sequence 4 (genes listed for only part of it)]
Step 1: 5-Phospho-alpha-D-ribose 1-diphosphate <=> 1-(5-Phospho-D-ribosyl)-ATP. 1-(5-Phospho-D-ribosyl)-ATP + Diphosphate <=> ATP + 5-Phospho-alpha-D-ribose 1-diphosphate (R01071, EC 2.4.2.17). Catalysed by ATP phosphoribosyltransferase: FAY22_21020.
Step 2: 1-(5-Phospho-D-ribosyl)-ATP <=> Phosphoribosyl-AMP. 1-(5-Phospho-D-ribosyl)-ATP + H2O <=> Phosphoribosyl-AMP + Diphosphate (R04035, EC 3.6.1.31). Catalysed by phosphoribosyl-ATP pyrophosphohydrolase: FAY22_21065.
Step 3: Phosphoribosyl-AMP <=> 5-(5-Phospho-D-ribosylaminoformimino)-1-(5-phosphoribosyl)-imidazole-4-carboxamide. Phosphoribosyl-AMP + H2O <=> 5-(5-Phospho-D-ribosylaminoformimino)-1-(5-phosphoribosyl)-imidazole-4-carboxamide (R04037, EC 3.5.4.19). Catalysed by phosphoribosyl-AMP cyclohydrolase: hisI (FAY22_21060).
Step 4: 5-(5-Phospho-D-ribosylaminoformimino)-1-(5-phosphoribosyl)-imidazole-4-carboxamide <=> N-(5'-Phospho-D-1'-ribulosylformimino)-5-amino-1-(5''-phospho-D-ribosyl)-4-imidazolecarboxamide (R04640, EC 5.3.1.16). Catalysed by phosphoribosylformimino-5-aminoimidazole carboxamide ribotide isomerase: hisA (FAY22_21050).
Step 5: N-(5'-Phospho-D-1'-ribulosylformimino)-5-amino-1-(5''-phospho-D-ribosyl)-4-imidazolecarboxamide <=> D-erythro-1-(Imidazol-4-yl)glycerol 3-phosphate. N-(5'-Phospho-D-1'-ribulosylformimino)-5-amino-1-(5''-phospho-D-ribosyl)-4-imidazolecarboxamide + L-Glutamine <=> D-erythro-1-(Imidazol-4-yl)glycerol 3-phosphate + 1-(5'-Phosphoribosyl)-5-amino-4-imidazolecarboxamide + L-Glutamate (R04558, EC 4.3.2.10). Catalysed by imidazole glycerol-phosphate synthase subunit HisF: hisF (FAY22_21055); imidazole glycerol-phosphate synthase subunit HisH: hisH (FAY22_21045).
Step 6: D-erythro-1-(Imidazol-4-yl)glycerol 3-phosphate <=> 3-(Imidazol-4-yl)-2-oxopropyl phosphate. D-erythro-1-(Imidazol-4-yl)glycerol 3-phosphate <=> 3-(Imidazol-4-yl)-2-oxopropyl phosphate + H2O (R03457, EC 4.2.1.19). Catalysed by imidazoleglycerol-phosphate dehydratase: hisB (FAY22_21040).
Step 7: 3-(Imidazol-4-yl)-2-oxopropyl phosphate <=> L-Histidinol phosphate. L-Histidinol phosphate + 2-Oxoglutarate <=> 3-(Imidazol-4-yl)-2-oxopropyl phosphate + L-Glutamate (R03243, EC 2.6.1.9). Catalysed by histidinol-phosphate aminotransferase: FAY22_12685, FAY22_21035.
Step 8: L-Histidinol phosphate <=> L-Histidinol. Reaction R03013. No gene is listed for this step.
Step 9: L-Histidinol <=> L-Histidinal. L-Histidinol + NAD+ <=> L-Histidinal + NADH + H+ (R03012, EC 1.1.1.23). Catalysed by histidinol dehydrogenase: hisD (FAY22_21025).
Step 10: L-Histidinal <=> L-Histidine. L-Histidinal + H2O + NAD+ <=> L-Histidine + NADH + H+ (R01163, EC 1.1.1.23). Catalysed by histidinol dehydrogenase: hisD.

[Reaction sequence 5]
Step 1: Chorismate <=> 4-Hydroxybenzoate. 4-Hydroxybenzoate + Pyruvate <=> Chorismate (R01302, EC 4.1.3.40). Catalysed by chorismate lyase: FAY22_13535.
Step 2: 4-Hydroxybenzoate + all-trans-Polyprenyl diphosphate <=> 4-Hydroxy-3-polyprenylbenzoate. all-trans-Polyprenyl diphosphate + 4-Hydroxybenzoate <=> 4-Hydroxy-3-polyprenylbenzoate + Diphosphate (R05000, EC 2.5.1.39). Catalysed by 4-hydroxybenzoate polyprenyltransferase: FAY22_21825.
Step 3: 4-Hydroxy-3-polyprenylbenzoate <=> 2-Polyprenylphenol. 2-Polyprenylphenol + CO2 <=> 4-Hydroxy-3-polyprenylbenzoate (R04985, EC 4.1.1.98). Catalysed by 4-hydroxy-3-polyprenylbenzoate decarboxylase: ubiD (FAY22_04485); flavin prenyltransferase: FAY22_21140.
Step 4: 2-Polyprenylphenol <=> 2-Polyprenyl-6-hydroxyphenol. 2-Polyprenylphenol + NADPH + H+ + Oxygen <=> 2-Polyprenyl-6-hydroxyphenol + NADP+ + H2O (R08768, EC 1.14.13.240). Catalysed by 2-polyprenylphenol 6-hydroxylase: FAY22_21195.
Step 5: 2-Polyprenyl-6-hydroxyphenol <=> 2-Polyprenyl-6-methoxyphenol. 2-Polyprenyl-6-hydroxyphenol + S-Adenosyl-L-methionine <=> 2-Polyprenyl-6-methoxyphenol + S-Adenosyl-L-homocysteine (R08769, EC 2.1.1.222). Catalysed by 2-polyprenyl-6-hydroxyphenyl methylase / 3-demethylubiquinone-9 3-methyltransferase: ubiG (FAY22_12715).
Step 6: 2-Polyprenyl-6-methoxyphenol <=> 2-Methoxy-6-all-trans-polyprenyl-1,4-benzoquinol. 2-Polyprenyl-6-methoxyphenol + Oxygen <=> 2-Methoxy-6-all-trans-polyprenyl-1,4-benzoquinol + H2O (R12658, EC 1.14.13.-). Catalysed by 2-octaprenyl-6-methoxyphenol hydroxylase: FAY22_00060.
Step 7: 2-Methoxy-6-all-trans-polyprenyl-1,4-benzoquinol <=> 5-Methoxy-2-methyl-3-(all-trans-polyprenyl)benzene-1,4-diol. S-Adenosyl-L-methionine + 2-Methoxy-6-all-trans-polyprenyl-1,4-benzoquinol <=> S-Adenosyl-L-homocysteine + 5-Methoxy-2-methyl-3-(all-trans-polyprenyl)benzene-1,4-diol (R09737, EC 2.1.1.201). Catalysed by demethylmenaquinone methyltransferase / 2-methoxy-6-polyprenyl-1,4-benzoquinol methylase: ubiE (FAY22_14385).
Step 8: 5-Methoxy-2-methyl-3-(all-trans-polyprenyl)benzene-1,4-diol <=> 3-Demethylubiquinol. 5-Methoxy-2-methyl-3-(all-trans-polyprenyl)benzene-1,4-diol + Reduced acceptor + Oxygen <=> 3-Demethylubiquinol + Acceptor + H2O (R12067, EC 1.14.99.60). Catalysed by 3-demethoxyubiquinol 3-hydroxylase: coq7 (FAY22_21455).
Step 9: 3-Demethylubiquinol <=> Ubiquinol. S-Adenosyl-L-methionine + 3-Demethylubiquinol <=> S-Adenosyl-L-homocysteine + Ubiquinol (R12657, EC 2.1.1.64). Catalysed by 2-polyprenyl-6-hydroxyphenyl methylase / 3-demethylubiquinone-9 3-methyltransferase: ubiG.

[Reaction sequence 6]
Step 1: L-Glutamyl-tRNA(Glu) <=> (S)-4-Amino-5-oxopentanoate. Reaction R04109 (FAY22_21170), as in step 2 of reaction sequence 2.
Step 2: (S)-4-Amino-5-oxopentanoate <=> 5-Aminolevulinate. Reaction R02272 (hemL), as in step 3 of reaction sequence 2.
Step 3: 5-Aminolevulinate <=> Porphobilinogen. Reaction R00036 (hemB), as in step 4 of reaction sequence 2.
Step 4: Porphobilinogen <=> Hydroxymethylbilane. Reaction R00084 (hemC), as in step 5 of reaction sequence 2.
Step 5: Hydroxymethylbilane <=> Uroporphyrinogen III. Reaction R03165 (FAY22_10800), as in step 6 of reaction sequence 2.
Step 6: Uroporphyrinogen III <=> Precorrin 2. 2 S-Adenosyl-L-methionine + Uroporphyrinogen III <=> 2 S-Adenosyl-L-homocysteine + Precorrin 2 (R03194, EC 2.1.1.107). Catalysed by uroporphyrin-III C-methyltransferase / precorrin-2 dehydrogenase / sirohydrochlorin ferrochelatase: cobA (FAY22_14025); uroporphyrin-III C-methyltransferase: cobA (FAY22_00345), cobA (FAY22_11100); uroporphyrin-III C-methyltransferase: FAY22_10795.
Step 7: Precorrin 2 <=> Sirohydrochlorin. Precorrin 2 + NAD+ <=> Sirohydrochlorin + NADH + H+ (R03947, EC 1.3.1.76). Catalysed by uroporphyrin-III C-methyltransferase / precorrin-2 dehydrogenase / sirohydrochlorin ferrochelatase: cobA.
Step 8: Sirohydrochlorin <=> Siroheme. Siroheme + 2 H+ <=> Fe2+ + Sirohydrochlorin (R02864, EC 4.99.1.4). Catalysed by uroporphyrin-III C-methyltransferase / precorrin-2 dehydrogenase / sirohydrochlorin ferrochelatase: cobA.

[Reaction sequence 7]
Step 1: Chorismate <=> 4-Hydroxybenzoate. Reaction R01302 (FAY22_13535), as in step 1 of reaction sequence 5.
Step 2: 4-Hydroxybenzoate + all-trans-Polyprenyl diphosphate <=> 4-Hydroxy-3-polyprenylbenzoate. Reaction R05000 (FAY22_21825), as in step 2 of reaction sequence 5.
Step 3: 4-Hydroxy-3-polyprenylbenzoate <=> 2-Polyprenylphenol. Reaction R04985 (ubiD, FAY22_21140), as in step 3 of reaction sequence 5.
Step 4: 2-Polyprenylphenol <=> 2-Polyprenyl-6-hydroxyphenol. 2-Polyprenylphenol + Prephenate + Acceptor <=> 2-Polyprenyl-6-hydroxyphenol + Phenylpyruvate + CO2 + Reduced acceptor (R13439, EC 1.97.1.15). Catalysed by 2-(all-trans-polyprenyl)phenol 6-hydroxylase (prephenate) UbiU: FAY22_08750; 2-(all-trans-polyprenyl)phenol 6-hydroxylase (prephenate) UbiV: FAY22_08745.
Step 5: 2-Polyprenyl-6-hydroxyphenol <=> 2-Polyprenyl-6-methoxyphenol. Reaction R08769 (ubiG), as in step 5 of reaction sequence 5.
Step 6: 2-Polyprenyl-6-methoxyphenol <=> 2-Methoxy-6-all-trans-polyprenyl-1,4-benzoquinol. 2-Polyprenyl-6-methoxyphenol + Prephenate + Acceptor <=> 2-Methoxy-6-all-trans-polyprenyl-1,4-benzoquinol + Phenylpyruvate + CO2 + Reduced acceptor (R13440, EC 1.97.1.15). Catalysed by 2-(all-trans-polyprenyl)phenol 6-hydroxylase (prephenate) UbiU: FAY22_08750; 2-(all-trans-polyprenyl)phenol 6-hydroxylase (prephenate) UbiV: FAY22_08745.
Step 7: 2-Methoxy-6-all-trans-polyprenyl-1,4-benzoquinol <=> 5-Methoxy-2-methyl-3-(all-trans-polyprenyl)benzene-1,4-diol. Reaction R09737 (ubiE), as in step 7 of reaction sequence 5.
Step 8: 5-Methoxy-2-methyl-3-(all-trans-polyprenyl)benzene-1,4-diol <=> 3-Demethylubiquinol. 5-Methoxy-2-methyl-3-(all-trans-polyprenyl)benzene-1,4-diol + Prephenate + Acceptor <=> 3-Demethylubiquinol + Phenylpyruvate + CO2 + Reduced acceptor (R13441, EC 1.97.1.15). Catalysed by 2-(all-trans-polyprenyl)phenol 6-hydroxylase (prephenate) UbiU: FAY22_08750; 2-(all-trans-polyprenyl)phenol 6-hydroxylase (prephenate) UbiV: FAY22_08745.
Step 9: 3-Demethylubiquinol <=> Ubiquinol. Reaction R12657 (ubiG), as in step 9 of reaction sequence 5.

[Reaction sequence 8]
Step 1: Chorismate <=> Anthranilate. Chorismate + Ammonia <=> Anthranilate + Pyruvate + H2O (R00985, EC 4.1.3.27). Catalysed by anthranilate synthase component I: FAY22_21250; anthranilate synthase component II: FAY22_21245. Alternatively: Chorismate + L-Glutamine <=> Anthranilate + Pyruvate + L-Glutamate (R00986, EC 4.1.3.27). Catalysed by anthranilate synthase component I: FAY22_21250; anthranilate synthase component II: FAY22_21245.
Step 2: Anthranilate <=> N-(5-Phospho-D-ribosyl)anthranilate. N-(5-Phospho-D-ribosyl)anthranilate + Diphosphate <=> Anthranilate + 5-Phospho-alpha-D-ribose 1-diphosphate (R01073, EC 2.4.2.18). Catalysed by anthranilate phosphoribosyltransferase: trpD (FAY22_21240).
Step 3: N-(5-Phospho-D-ribosyl)anthranilate <=> 1-(2-Carboxyphenylamino)-1-deoxy-D-ribulose 5-phosphate (R03509, EC 5.3.1.24). Catalysed by phosphoribosylanthranilate isomerase: FAY22_10265.
Step 4: 1-(2-Carboxyphenylamino)-1-deoxy-D-ribulose 5-phosphate <=> Indoleglycerol phosphate. 1-(2-Carboxyphenylamino)-1-deoxy-D-ribulose 5-phosphate <=> Indoleglycerol phosphate + CO2 + H2O (R03508, EC 4.1.1.48). Catalysed by indole-3-glycerol phosphate synthase: trpC (FAY22_21235).
Step 5: Indoleglycerol phosphate <=> L-Tryptophan. L-Serine + Indoleglycerol phosphate <=> L-Tryptophan + D-Glyceraldehyde 3-phosphate + H2O (R02722, EC 4.2.1.20). Catalysed by tryptophan synthase alpha chain: FAY22_10255; tryptophan synthase beta chain: trpB (FAY22_10260); tryptophan synthase beta chain: FAY22_19270.

[Reaction sequence 9]
Step 1: Acetyl-CoA + Oxaloacetate <=> Citrate. Citrate + CoA <=> Acetyl-CoA + H2O + Oxaloacetate (R00351, EC 2.3.3.1, 2.3.3.5). Catalysed by citrate synthase: gltA (FAY22_09730); 2-methylcitrate synthase: prpC (FAY22_11160).
Step 2: Citrate <=> cis-Aconitate. Citrate <=> cis-Aconitate + H2O (R01325, EC 4.2.1.3). Catalysed by aconitate hydratase: acnA (FAY22_09780); aconitate hydratase 2 / 2-methylisocitrate dehydratase: acnB (FAY22_08190).
Step 3: cis-Aconitate <=> Isocitrate. Isocitrate <=> cis-Aconitate + H2O (R01900, EC 4.2.1.3). Catalysed by aconitate hydratase: acnA; aconitate hydratase 2 / 2-methylisocitrate dehydratase: acnB.
Step 4: Isocitrate <=> Glyoxylate. Isocitrate <=> Succinate + Glyoxylate (R00479, EC 4.1.3.1). Catalysed by isocitrate/methylisocitrate lyase: aceA (FAY22_05430).
Step 5: Acetyl-CoA + Glyoxylate <=> (S)-Malate. (S)-Malate + CoA <=> Acetyl-CoA + H2O + Glyoxylate (R00472, EC 2.3.3.9). Catalysed by malate synthase: FAY22_17865.
Step 6: (S)-Malate <=> Oxaloacetate. (S)-Malate + NAD+ <=> Oxaloacetate + NADH + H+ (R00342, EC 1.1.1.37). Catalysed by malate dehydrogenase: FAY22_09765.

[Reaction sequence 10]
Step 1: L-Aspartate <=> 4-Phospho-L-aspartate. ATP + L-Aspartate <=> ADP + 4-Phospho-L-aspartate (R00480, EC 2.7.2.4). Catalysed by aspartate kinase: FAY22_09485.
Step 2: 4-Phospho-L-aspartate <=> L-Aspartate 4-semialdehyde. L-Aspartate 4-semialdehyde + Orthophosphate + NADP+ <=> 4-Phospho-L-aspartate + NADPH + H+ (R02291, EC 1.2.1.11). Catalysed by aspartate-semialdehyde dehydrogenase: asd (FAY22_10280).
Step 3: L-Aspartate 4-semialdehyde <=> L-Homoserine. L-Homoserine + NAD+ <=> L-Aspartate 4-semialdehyde + NADH + H+ (R01773, EC 1.1.1.3). Catalysed by homoserine dehydrogenase: FAY22_05355. Alternatively: L-Homoserine + NADP+ <=> L-Aspartate 4-semialdehyde + NADPH + H+ (R01775, EC 1.1.1.3). Catalysed by homoserine dehydrogenase: FAY22_05355.
Step 4: L-Homoserine <=> O-Phospho-L-homoserine. ATP + L-Homoserine <=> ADP + O-Phospho-L-homoserine (R01771, EC 2.7.1.39). Catalysed by homoserine kinase type II: FAY22_21655.
Step 5: O-Phospho-L-homoserine <=> L-Threonine. O-Phospho-L-homoserine + H2O <=> L-Threonine + Orthophosphate (R01466, EC 4.2.3.1). Catalysed by threonine synthase: FAY22_05375.

[Reaction sequence 11]
Step 1: 3-Methyl-2-oxobutanoic acid + Acetyl-CoA <=> alpha-Isopropylmalate. alpha-Isopropylmalate + CoA <=> Acetyl-CoA + 3-Methyl-2-oxobutanoic acid + H2O (R01213, EC 2.3.3.13). Catalysed by 2-isopropylmalate synthase: leuA (FAY22_04770), FAY22_10045.
Step 2: alpha-Isopropylmalate <=> (2R,3S)-3-Isopropylmalate. alpha-Isopropylmalate <=> 2-Isopropylmaleate + H2O (R03968, EC 4.2.1.33). Catalysed by 3-isopropylmalate/(R)-2-methylmalate dehydratase large subunit: leuC (FAY22_10300); 3-isopropylmalate/(R)-2-methylmalate dehydratase small subunit: leuD (FAY22_10290). Then: (2R,3S)-3-Isopropylmalate <=> 2-Isopropylmaleate + H2O (R04001, EC 4.2.1.33). Catalysed by 3-isopropylmalate/(R)-2-methylmalate dehydratase large subunit: leuC; 3-isopropylmalate/(R)-2-methylmalate dehydratase small subunit: leuD.
Step 3: (2R,3S)-3-Isopropylmalate => 4-Methyl-2-oxopentanoate. (2R,3S)-3-Isopropylmalate + NAD+ <=> (2S)-2-Isopropyl-3-oxosuccinate + NADH + H+ (R04426, EC 1.1.1.85). Catalysed by 3-isopropylmalate dehydrogenase: leuB (FAY22_10285). Then: 4-Methyl-2-oxopentanoate + CO2 <=> (2S)-2-Isopropyl-3-oxosuccinate (R01652). Non-enzymatic.

[Reaction sequence 12]
Step 1: Chorismate <=> Prephenate (R01715, EC 5.4.99.5). Catalysed by chorismate mutase / prephenate dehydratase: pheA (FAY22_12690).
Step 2: Prephenate <=> Phenylpyruvate. Prephenate <=> Phenylpyruvate + H2O + CO2 (R01373, EC 4.2.1.51). Catalysed by chorismate mutase / prephenate dehydratase: pheA.
Step 3: Phenylpyruvate <=> L-Phenylalanine. L-Phenylalanine + 2-Oxoglutarate <=> Phenylpyruvate + L-Glutamate (R00694, EC 2.6.1.57, 2.6.1.9). Catalysed by histidinol-phosphate aminotransferase: FAY22_12685, FAY22_21035; aromatic-amino-acid transaminase: FAY22_04925.

[Reaction sequence 13]
Step 1: L-Serine <=> O-Acetyl-L-serine. L-Serine + Acetyl-CoA <=> O-Acetyl-L-serine + CoA (R00586, EC 2.3.1.30). Catalysed by serine O-acetyltransferase: FAY22_09160, cysE (FAY22_09530), cysE (FAY22_16670).
Step 2: O-Acetyl-L-serine + Hydrogen sulfide <=> L-Cysteine. O-Acetyl-L-serine + Hydrogen sulfide <=> L-Cysteine + Acetate (R00897, EC 2.5.1.47). Catalysed by cysteine synthase: cysK (FAY22_19375).

[Reaction sequence 14 (genes listed for only part of it)]
Step 1: D-Glyceraldehyde 3-phosphate + Pyruvate <=> 1-Deoxy-D-xylulose 5-phosphate. Pyruvate + D-Glyceraldehyde 3-phosphate <=> 1-Deoxy-D-xylulose 5-phosphate + CO2 (R05636, EC 2.2.1.7). Catalysed by 1-deoxy-D-xylulose-5-phosphate synthase: FAY22_21710.
Step 2: 1-Deoxy-D-xylulose 5-phosphate <=> 2-C-Methyl-D-erythritol 4-phosphate. 2-C-Methyl-D-erythritol 4-phosphate + NADP+ <=> 1-Deoxy-D-xylulose 5-phosphate + NADPH + H+ (R05688, EC 1.1.1.267). Catalysed by 1-deoxy-D-xylulose-5-phosphate reductoisomerase: FAY22_06320.
Step 3: 2-C-Methyl-D-erythritol 4-phosphate <=> 4-(Cytidine 5'-diphospho)-2-C-methyl-D-erythritol. 2-C-Methyl-D-erythritol 4-phosphate + CTP <=> 4-(Cytidine 5'-diphospho)-2-C-methyl-D-erythritol + Diphosphate (R05633, EC 2.7.7.60). Catalysed by 2-C-methyl-D-erythritol 4-phosphate cytidylyltransferase: FAY22_06145.
Step 4: 4-(Cytidine 5'-diphospho)-2-C-methyl-D-erythritol <=> 2-Phospho-4-(cytidine 5'-diphospho)-2-C-methyl-D-erythritol. 4-(Cytidine 5'-diphospho)-2-C-methyl-D-erythritol + ATP <=> 2-Phospho-4-(cytidine 5'-diphospho)-2-C-methyl-D-erythritol + ADP (R05634, EC 2.7.1.148). Catalysed by 4-diphosphocytidyl-2-C-methyl-D-erythritol kinase: ispE (FAY22_14470).
Step 5: 2-Phospho-4-(cytidine 5'-diphospho)-2-C-methyl-D-erythritol <=> 2-C-Methyl-D-erythritol 2,4-cyclodiphosphate. 2-Phospho-4-(cytidine 5'-diphospho)-2-C-methyl-D-erythritol <=> 2-C-Methyl-D-erythritol 2,4-cyclodiphosphate + CMP (R05637, EC 4.6.1.12). Catalysed by 2-C-methyl-D-erythritol 2,4-cyclodiphosphate synthase: FAY22_06150.
Step 6: 2-C-Methyl-D-erythritol 2,4-cyclodiphosphate <=> 1-Hydroxy-2-methyl-2-butenyl 4-diphosphate. 2-C-Methyl-D-erythritol 2,4-cyclodiphosphate + 2 Reduced ferredoxin <=> 1-Hydroxy-2-methyl-2-butenyl 4-diphosphate + H2O + 2 Oxidized ferredoxin (R08689, EC 1.17.7.1). Catalysed by (E)-4-hydroxy-3-methylbut-2-enyl-diphosphate synthase: ispG (FAY22_09605). Alternatively: 1-Hydroxy-2-methyl-2-butenyl 4-diphosphate + H2O + Oxidized flavodoxin <=> 2-C-Methyl-D-erythritol 2,4-cyclodiphosphate + Reduced flavodoxin (R10859, EC 1.17.7.3). Catalysed by (E)-4-hydroxy-3-methylbut-2-enyl-diphosphate synthase: ispG.
Step 7: 1-Hydroxy-2-methyl-2-butenyl 4-diphosphate <=> Isopentenyl diphosphate. 1-Hydroxy-2-methyl-2-butenyl 4-diphosphate + 2 Reduced ferredoxin + 2 H+ <=> Isopentenyl diphosphate + 2 Oxidized ferredoxin + H2O (R05884, EC 1.17.7.4). Catalysed by 4-hydroxy-3-methylbut-2-en-1-yl diphosphate reductase: ispH (FAY22_02855).
Step 8: Isopentenyl diphosphate <=> Dimethylallyl diphosphate. Reaction R01123. No gene is listed for this step.

[Reaction sequence 15]
Step 1: L-Aspartate <=> 4-Phospho-L-aspartate. Reaction R00480 (FAY22_09485), as in step 1 of reaction sequence 10.
Step 2: 4-Phospho-L-aspartate <=> L-Aspartate 4-semialdehyde. Reaction R02291 (asd), as in step 2 of reaction sequence 10.
Step 3: L-Aspartate 4-semialdehyde <=> (2S,4S)-4-Hydroxy-2,3,4,5-tetrahydrodipicolinate. L-Aspartate 4-semialdehyde + Pyruvate <=> (2S,4S)-4-Hydroxy-2,3,4,5-tetrahydrodipicolinate + H2O (R10147, EC 4.3.3.7). Catalysed by 4-hydroxy-tetrahydrodipicolinate synthase: FAY22_05190, FAY22_21620.
Step 4: (2S,4S)-4-Hydroxy-2,3,4,5-tetrahydrodipicolinate <=> 2,3,4,5-Tetrahydrodipicolinate. 2,3,4,5-Tetrahydrodipicolinate + NAD+ + H2O <=> (2S,4S)-4-Hydroxy-2,3,4,5-tetrahydrodipicolinate + NADH + H+ (R04198, EC 1.17.1.8). Catalysed by 4-hydroxy-tetrahydrodipicolinate reductase: dapB (FAY22_13085). Alternatively: 2,3,4,5-Tetrahydrodipicolinate + NADP+ + H2O <=> (2S,4S)-4-Hydroxy-2,3,4,5-tetrahydrodipicolinate + NADPH + H+ (R04199, EC 1.17.1.8). Catalysed by 4-hydroxy-tetrahydrodipicolinate reductase: dapB.

This pathway is Biosynthesis of secondary metabolites - Noviherbaspirillum sp. UKPF54.
KEGG pathway nok01110
Class: Pathway map
